One subsystem of Path2Models BMID000000140877, a genome-scale metabolic model of Legionella pneumophila subsp. pneumophila (strain Philadelphia 1 / ATCC 33152 / DSM 7513): 2 reactions and 2 genes.
The model assigns no subsystems; reactions are grouped by the KEGG pathway of their KEGG reaction, so a group may be only a fragment of its pathway. Arrows are two-way because the pipeline did not curate directions.

1. D-Ribulose-5-phosphate 3-epimerase, EC 5.1.3.1
   D-xylulose 5-phosphate(2-) <=> D-ribulose 5-phosphate(2-)  (intracellular)
   Genes: lpg0664

2. 2,5-dioxopentanoate:NADP+ 5-oxidoreductase, EC 1.2.1.-, 1.2.1.26, 1.2.1.3
   H2O + NADP(+) + 2,5-dioxopentanoate <=> 2 H(+) + 2-oxoglutarate + NADPH  (intracellular)
   Genes: lpg1351

Subsystem: Pentose and glucuronate interconversions